Metabolic pathways - Leptopilina boulardi (part 3 of 9)
KEGG pathway lbd01100
Organism: Leptopilina boulardi (Eukaryotes > Animals > Insects > Hymenoptera)
The steps and any description are KEGG's general ones. This genome's genes are matched to them by orthology.
Only part of this genome's gene assignments is listed here.

## Molybdenum cofactor biosynthesis, GTP => molybdenum cofactor (module M00880, complete in this genome)
Step 2: (8S)-3',8-Cyclo-7,8-dihydroguanosine 5'-triphosphate <=> Precursor Z. (8S)-3',8-Cyclo-7,8-dihydroguanosine 5'-triphosphate + H2O <=> Precursor Z + Diphosphate (R11372, EC 4.6.1.17). Catalysed by GTP 3',8-cyclase / cyclic pyranopterin monophosphate synthase: Mocs1.
Step 3: Precursor Z <=> Molybdopterin. Precursor Z + 2 Thiocarboxy-[sulfur-carrier protein] <=> Molybdopterin + 2 Sulfur-carrier protein (R09395, EC 2.8.1.12). Catalysed by molybdopterin synthase catalytic subunit: Mocs2B (127281212).
Step 4: Molybdopterin <=> Adenylated molybdopterin. ATP + Molybdopterin <=> Diphosphate + Adenylated molybdopterin (R09726, EC 2.7.7.75). Catalysed by gephyrin: cin (127283337).
Step 5: Adenylated molybdopterin <=> Molybdoenzyme molybdenum cofactor. Adenylated molybdopterin + Molybdate <=> Molybdoenzyme molybdenum cofactor + AMP + H2O (R09735, EC 2.10.1.1). Catalysed by gephyrin: cin.

## Guanine ribonucleotide degradation, GMP => Urate (module M00959, complete in this genome)
Step 1: GMP <=> Guanosine. GMP + H2O <=> Guanosine + Orthophosphate (R01227, EC 3.1.3.5). Catalysed by 5'-nucleotidase: Nt5b; 5'-nucleotidase: 127284219.
Step 2: Guanosine <=> Guanine. Guanosine + Orthophosphate <=> Guanine + alpha-D-Ribose 1-phosphate (R02147, EC 2.4.2.1). Catalysed by purine-nucleoside phosphorylase: 127290212.
Step 3: Guanine <=> Xanthine. Guanine + H2O <=> Xanthine + Ammonia (R01676, EC 3.5.4.3). Catalysed by guanine deaminase: DhpD (127287414).
Step 4: Xanthine <=> Urate. Reaction R02103 (127279179), as in step 7 of module M00958. Alternatively: Reaction R02107 (127279179), as in step 7 of module M00958.

## Methionine degradation (module M00035, complete in this genome)
Step 1: L-Methionine <=> S-Adenosyl-L-methionine. Orthophosphate + Diphosphate + S-Adenosyl-L-methionine <=> ATP + L-Methionine + H2O (R00177, EC 2.5.1.6). Catalysed by S-adenosylmethionine synthetase: Sam-S (127288622).
Step 2: S-Adenosyl-L-methionine <=> S-Adenosyl-L-homocysteine. S-Adenosyl-L-methionine + DNA cytosine <=> S-Adenosyl-L-homocysteine + 5-Methylcytosine in DNA (R04858, EC 2.1.1.37). Catalysed by DNA (cytosine-5)-methyltransferase 1: 127283383.
Step 3: S-Adenosyl-L-homocysteine <=> L-Homocysteine. S-Adenosyl-L-homocysteine + H2O <=> Adenosine + L-Homocysteine (R00192, EC 3.13.2.1). Catalysed by adenosylhomocysteinase: Ahcy (127283658), 127288056.
Step 4: L-Serine + L-Homocysteine <=> L-Cystathionine. L-Serine + L-Homocysteine <=> L-Cystathionine + H2O (R01290, EC 4.2.1.22). Catalysed by cystathionine beta-synthase: 127276730.

## Adenine ribonucleotide biosynthesis, IMP => ADP,ATP (module M00049, complete in this genome)
Step 1: IMP <=> N6-(1,2-Dicarboxyethyl)-AMP. GTP + IMP + L-Aspartate <=> GDP + Orthophosphate + N6-(1,2-Dicarboxyethyl)-AMP (R01135, EC 6.3.4.4). Catalysed by adenylosuccinate synthase: Adss (127281193).
Step 2: N6-(1,2-Dicarboxyethyl)-AMP <=> AMP. N6-(1,2-Dicarboxyethyl)-AMP <=> Fumarate + AMP (R01083, EC 4.3.2.2). Catalysed by adenylosuccinate lyase: Adsl.
Step 3: AMP => ADP. ATP + AMP <=> 2 ADP (R00127, EC 2.7.4.3). Catalysed by adenylate kinase: Ak6 (127290708). Alternatively: Nucleoside triphosphate + AMP <=> NDP + ADP (R00333, EC 2.7.4.10). Catalysed by nucleoside-triphosphate--adenylate kinase: Ak3 (127278125).
Step 4: ADP <=> ATP. ATP + NDP <=> ADP + Nucleoside triphosphate (R00331, EC 2.7.4.6). Catalysed by nucleoside-diphosphate kinase: nmdyn-D7.

## Glycosaminoglycan biosynthesis, linkage tetrasaccharide (module M00057, complete in this genome)
Step 1: [Protein]-L-serine <=> (Xyl)1 (Ser)1. UDP-D-xylose + [Protein]-L-serine <=> UDP + G00154 (R05925, EC 2.4.2.26). Catalysed by protein xylosyltransferase: 127278192.
Step 2: (Xyl)1 (Ser)1 <=> (Gal)1 (Xyl)1 (Ser)1. UDP-D-galactose + G00154 <=> UDP + G00155 (R05926, EC 2.4.1.133). Catalysed by xylosylprotein 4-beta-galactosyltransferase: beta4GalT7 (127283603).
Step 3: (Gal)1 (Xyl)1 (Ser)1 <=> (Gal)2 (Xyl)1 (Ser)1. UDP-D-galactose + G00155 <=> UDP + G00156 (R05927, EC 2.4.1.134). Catalysed by galactosylxylosylprotein 3-beta-galactosyltransferase: beta3GalTII (127282005).
Step 4: (Gal)2 (Xyl)1 (Ser)1 <=> (Gal)2 (GlcA)1 (Xyl)1 (Ser)1. UDP-D-glucuronate + G00156 <=> UDP + G00157 (R05928, EC 2.4.1.135). Catalysed by galactosylgalactosylxylosylprotein 3-beta-glucuronosyltransferase 3: GlcAT-I (127279297).

## Glycine cleavage system (module M00621, complete in this genome)
Step 1: Glycine + Lipoylprotein <=> [Protein]-S8-aminomethyldihydrolipoyllysine + CO2 (R03425, EC 1.4.4.2). Catalysed by glycine cleavage system P protein (glycine dehydrogenase): 127282843.
Step 2: [Protein]-S8-aminomethyldihydrolipoyllysine + Tetrahydrofolate <=> Dihydrolipoylprotein + 5,10-Methylenetetrahydrofolate + Ammonia (R04125, EC 2.1.2.10). Catalysed by glycine cleavage system T protein (aminomethyltransferase): 127278382.
Step 3: Dihydrolipoylprotein <=> Lipoylprotein. Dihydrolipoylprotein + NAD+ <=> Lipoylprotein + NADH + H+ (R03815, EC 1.8.1.4). Catalysed by dihydrolipoyl dehydrogenase: 127288711.
Step 4: From the substrate of step 2: Glycine + Tetrahydrofolate <=> Ammonia + 5,10-Methylenetetrahydrofolate. Glycine + Tetrahydrofolate + NAD+ <=> 5,10-Methylenetetrahydrofolate + Ammonia + CO2 + NADH + H+ (R01221, EC 1.4.1.27). Catalysed by glycine cleavage system P protein (glycine dehydrogenase): 127282843; dihydrolipoyl dehydrogenase: 127288711; glycine cleavage system T protein (aminomethyltransferase): 127278382; glycine cleavage system H protein: ppl (127290736).

## Galactose degradation, Leloir pathway, galactose => alpha-D-glucose-1P (module M00632, complete in this genome)
Step 1: D-Galactose <=> alpha-D-Galactose (R10619, EC 5.1.3.3). Catalysed by aldose 1-epimerase: 127280984.
Step 2: alpha-D-Galactose <=> alpha-D-Galactose 1-phosphate. ATP + alpha-D-Galactose <=> ADP + alpha-D-Galactose 1-phosphate (R01092, EC 2.7.1.6). Catalysed by galactokinase: 127290999.
Step 3: alpha-D-Galactose 1-phosphate + UDP-glucose <=> UDP-alpha-D-galactose + D-Glucose 1-phosphate. UDP-glucose + alpha-D-Galactose 1-phosphate <=> D-Glucose 1-phosphate + UDP-alpha-D-galactose (R00955, EC 2.7.7.12). Catalysed by UDPglucose--hexose-1-phosphate uridylyltransferase: Galt (127284498).
Step 4: UDP-alpha-D-galactose <=> UDP-glucose. UDP-glucose <=> UDP-alpha-D-galactose (R00291, EC 5.1.3.2). Catalysed by UDP-glucose 4-epimerase: Gale (127290400).

## Fatty acid biosynthesis, initiation (module M00082, complete in this genome)
Step 1: Acetyl-CoA <=> Malonyl-CoA. ATP + Acetyl-CoA + HCO3- <=> ADP + Orthophosphate + Malonyl-CoA (R00742, EC 6.4.1.2). Catalysed by acetyl-CoA carboxylase / biotin carboxylase 1: ACC (127282670).
Step 2: Malonyl-CoA <=> Malonyl-[acyl-carrier protein]. Malonyl-CoA + Acyl-carrier protein <=> CoA + Malonyl-[acyl-carrier protein] (R01626, EC 2.3.1.39, 2.3.1.85). Catalysed by [acyl-carrier-protein] S-malonyltransferase: beg (127283695); fatty acid synthase, animal type: 127280811, 127288944, FASN1.
Step 3: From the substrate of step 1: Acetyl-CoA <=> Acetyl-[acyl-carrier protein]. Acetyl-CoA + Acyl-carrier protein <=> CoA + Acetyl-[acyl-carrier protein] (R01624, EC 2.3.1.85). Catalysed by fatty acid synthase, animal type: 127280811, 127288944, FASN1.
Step 4: Acetyl-[acyl-carrier protein] + Malonyl-[acyl-carrier protein] <=> Acetoacetyl-[acp]. Reaction R04355 (127280811, 127288944, FASN1, 127290148), as in step 1 of module M00083.

## Triacylglycerol biosynthesis (module M00089, complete in this genome)
Step 1: sn-Glycerol 3-phosphate <=> 1-Acyl-sn-glycerol 3-phosphate. sn-Glycerol 3-phosphate + Acyl-CoA <=> 1-Acyl-sn-glycerol 3-phosphate + CoA (R00851, EC 2.3.1.15). Catalysed by glycerol-3-phosphate O-acyltransferase 1/2: mino (127282617); glycerol-3-phosphate O-acyltransferase 3/4: Gpat4 (127290731).
Step 2: 1-Acyl-sn-glycerol 3-phosphate <=> Phosphatidate. Phosphatidate + CoA <=> 1-Acyl-sn-glycerol 3-phosphate + Acyl-CoA (R02241, EC 2.3.1.51). Catalysed by lysophosphatidate acyltransferase: Agpat1 (127280114); lysocardiolipin and lysophospholipid acyltransferase: 127285947; lysophosphatidic acid acyltransferase / lysophosphatidylinositol acyltransferase: 127277530.
Step 3: Phosphatidate <=> 1,2-Diacyl-sn-glycerol. Phosphatidate + H2O <=> 1,2-Diacyl-sn-glycerol + Orthophosphate (R02239, EC 3.1.3.4). Catalysed by phospholipid phosphatase: wun (127288030); phosphatidate phosphatase LPIN: Lpin (127283165).
Step 4: 1,2-Diacyl-sn-glycerol <=> Triacylglycerol. Triacylglycerol + CoA <=> 1,2-Diacyl-sn-glycerol + Acyl-CoA (R02251, EC 2.3.1.20). Catalysed by diacylglycerol O-acyltransferase 1: mdy (127279746).

## UDP-GlcNAc biosynthesis, eukaryotes, Fru-6P => UDP-GlcNAc (module M00892, complete in this genome)
Step 1: D-Fructose 6-phosphate <=> D-Glucosamine 6-phosphate. L-Glutamine + D-Fructose 6-phosphate <=> L-Glutamate + D-Glucosamine 6-phosphate (R00768, EC 2.6.1.16). Catalysed by glutamine---fructose-6-phosphate transaminase (isomerizing): 127284002.
Step 2: D-Glucosamine 6-phosphate <=> N-Acetyl-D-glucosamine 6-phosphate. Acetyl-CoA + D-Glucosamine 6-phosphate <=> CoA + N-Acetyl-D-glucosamine 6-phosphate (R02058, EC 2.3.1.4). Catalysed by glucosamine-phosphate N-acetyltransferase: Gnpnat (127281430).
Step 3: N-Acetyl-D-glucosamine 6-phosphate <=> N-Acetyl-alpha-D-glucosamine 1-phosphate (R08193, EC 5.4.2.3). Catalysed by phosphoacetylglucosamine mutase: nst (127284210).
Step 4: N-Acetyl-alpha-D-glucosamine 1-phosphate <=> UDP-N-acetyl-alpha-D-glucosamine. UTP + N-Acetyl-alpha-D-glucosamine 1-phosphate <=> Diphosphate + UDP-N-acetyl-alpha-D-glucosamine (R00416, EC 2.7.7.23). Catalysed by UDP-N-acetylglucosamine/UDP-N-acetylgalactosamine diphosphorylase: mmy (127279614).

## GABA (gamma-Aminobutyrate) shunt (module M00027, complete in this genome)
Step 1: L-Glutamate <=> 4-Aminobutanoate. L-Glutamate <=> 4-Aminobutanoate + CO2 (R00261, EC 4.1.1.15). Catalysed by glutamate decarboxylase: Gad1 (127279846).
Step 2: 4-Aminobutanoate <=> Succinate semialdehyde. 4-Aminobutanoate + 2-Oxoglutarate <=> Succinate semialdehyde + L-Glutamate (R01648, EC 2.6.1.19). Catalysed by 4-aminobutyrate aminotransferase / (S)-3-amino-2-methylpropionate transaminase: 127289141.
Step 3: Succinate semialdehyde <=> Succinate. Succinate semialdehyde + NAD+ + H2O <=> Succinate + NADH + H+ (R00713, EC 1.2.1.24). Catalysed by succinate-semialdehyde dehydrogenase: Ssadh (127291650).

## C10-C20 isoprenoid biosynthesis, non-plant eukaryotes (module M00367, complete in this genome)
Step 1: Dimethylallyl diphosphate + Isopentenyl diphosphate <=> Geranyl diphosphate. Dimethylallyl diphosphate + Isopentenyl diphosphate <=> Diphosphate + Geranyl diphosphate (R01658, EC 2.5.1.1). Catalysed by farnesyl diphosphate synthase: 127279811, 127279836; geranylgeranyl diphosphate synthase, type III: qm (127291186).
Step 2: Geranyl diphosphate + Isopentenyl diphosphate <=> trans,trans-Farnesyl diphosphate. Geranyl diphosphate + Isopentenyl diphosphate <=> Diphosphate + trans,trans-Farnesyl diphosphate (R02003, EC 2.5.1.10). Catalysed by farnesyl diphosphate synthase: 127279811, 127279836; geranylgeranyl diphosphate synthase, type III: qm.
Step 3: trans,trans-Farnesyl diphosphate + Isopentenyl diphosphate <=> Geranylgeranyl diphosphate. trans,trans-Farnesyl diphosphate + Isopentenyl diphosphate <=> Diphosphate + Geranylgeranyl diphosphate (R02061, EC 2.5.1.29). Catalysed by geranylgeranyl diphosphate synthase, type III: qm.

## Inositol phosphate metabolism, Ins(1,3,4)P3 => phytate (module M00132, complete in this genome)
Step 1: 1D-myo-Inositol 1,3,4-trisphosphate <=> 1D-myo-Inositol 1,3,4,6-tetrakisphosphate. ATP + 1D-myo-Inositol 1,3,4-trisphosphate <=> ADP + 1D-myo-Inositol 1,3,4,6-tetrakisphosphate (R03429, EC 2.7.1.159). Catalysed by inositol-1,3,4-trisphosphate 5/6-kinase / inositol-tetrakisphosphate 1-kinase: 127278564.
Step 2: 1D-myo-Inositol 1,3,4,6-tetrakisphosphate <=> 1D-myo-Inositol 1,3,4,5,6-pentakisphosphate. ATP + 1D-myo-Inositol 1,3,4,6-tetrakisphosphate <=> ADP + 1D-myo-Inositol 1,3,4,5,6-pentakisphosphate (R03478, EC 2.7.1.140). Catalysed by inositol-polyphosphate multikinase: Ipk2 (127277337).
Step 3: 1D-myo-Inositol 1,3,4,5,6-pentakisphosphate <=> Phytic acid. Phytic acid + ADP <=> 1D-myo-Inositol 1,3,4,5,6-pentakisphosphate + ATP (R05202, EC 2.7.1.158). Catalysed by inositol-pentakisphosphate 2-kinase: Ipk1 (127283478).

## Glycosaminoglycan biosynthesis, chondroitin sulfate backbone (module M00058, complete in this genome)
Step 1: (Gal)2 (GlcA)1 (Xyl)1 (Ser)1 <=> (Gal)2 (GalNAc)1 (GlcA)1 (Xyl)1 (Ser)1. UDP-N-acetyl-D-galactosamine + G00157 <=> UDP + G00158 (R05929, EC 2.4.1.174). Catalysed by chondroitin sulfate N-acetylgalactosaminyltransferase 1/2: Csgalnact (127287746).
Step 2: (Gal)2 (GalNAc)1 (GlcA)1 (Xyl)1 (Ser)1 <=> (Gal)2 (GalNAc)1 (GlcA)2 (Xyl)1 (Ser)1. UDP-D-glucuronate + G00158 <=> UDP + G00159 (R05931, EC 2.4.1.226). Catalysed by chondroitin polymerizing factor: Chpf (127290948); chondroitin sulfate synthase: Chsy (127285616).
Step 3: (Gal)2 (GalNAc)1 (GlcA)2 (Xyl)1 (Ser)1 <=> (Gal)2 (GalNAc)2 (GlcA)2 (Xyl)1 (Ser)1. UDP-N-acetyl-D-galactosamine + G00159 <=> UDP + G00160 (R05932, EC 2.4.1.175). Catalysed by chondroitin polymerizing factor: Chpf; chondroitin sulfate synthase: Chsy.

## Glycosaminoglycan biosynthesis, heparan sulfate backbone (module M00059, complete in this genome)
Step 1: (Gal)2 (GlcA)1 (Xyl)1 (Ser)1 <=> (Gal)2 (GlcA)1 (GlcNAc)1 (Xyl)1 (Ser)1. UDP-N-acetyl-D-glucosamine + G00157 <=> UDP + G00162 (R05930, EC 2.4.1.223). Catalysed by alpha-1,4-N-acetylglucosaminyltransferase EXTL3: botv (127278652).
Step 2: (Gal)2 (GlcA)1 (GlcNAc)1 (Xyl)1 (Ser)1 <=> (Gal)2 (GlcA)2 (GlcNAc)1 (Xyl)1 (Ser)1. UDP-D-glucuronate + G00162 <=> UDP + G00163 (R05935, EC 2.4.1.225). Catalysed by glucuronyl/N-acetylglucosaminyl transferase EXT1: ttv (127289685); glucuronyl/N-acetylglucosaminyl transferase EXT2: sotv (127283446).
Step 3: (Gal)2 (GlcA)2 (GlcNAc)1 (Xyl)1 (Ser)1 <=> (Gal)2 (GlcA)2 (GlcNAc)2 (Xyl)1 (Ser)1. UDP-N-acetyl-D-glucosamine + G00163 <=> UDP + G00164 (R05936, EC 2.4.1.224). Catalysed by alpha-1,4-N-acetylglucosaminyltransferase EXTL3: botv.

## Acylglycerol degradation (module M00098, complete in this genome)
Step 1: Triacylglycerol <=> 1,2-Diacyl-sn-glycerol. Triacylglycerol + H2O <=> 1,2-Diacyl-sn-glycerol + Fatty acid (R02250, EC 3.1.1.3). Catalysed by pancreatic triacylglycerol lipase: 127281997; pancreatic lipase-related protein 2: 127282944; gastric triacylglycerol lipase: 127281225.
Step 2: 1,2-Diacyl-sn-glycerol <=> 1-Acylglycerol. 1,2-Diacyl-sn-glycerol + H2O <=> 1-Acylglycerol + Fatty acid (R02687, EC 3.1.1.3). Catalysed by pancreatic triacylglycerol lipase: 127281997; pancreatic lipase-related protein 2: 127282944; gastric triacylglycerol lipase: 127281225.
Step 3: 1-Acylglycerol <=> Glycerol. 1-Acylglycerol + H2O <=> Glycerol + Fatty acid (R01351, EC 3.1.1.23). Catalysed by abhydrolase domain-containing protein 16A: 127290719.

## UDP-Glc biosynthesis, Glc => UDP-Glc (module M00549, complete in this genome)
Step 1: alpha-D-Glucose <=> alpha-D-Glucose 6-phosphate. Reaction R01786 (127286325), as in step 1 of module M00001.
Step 2: alpha-D-Glucose 6-phosphate <=> D-Glucose 1-phosphate. D-Glucose 1-phosphate <=> alpha-D-Glucose 6-phosphate (R00959, EC 5.4.2.2). Catalysed by phosphoglucomutase: Pgm1 (127289875); phosphoglucomutase / phosphopentomutase: Pgm2a (127277728).
Step 3: D-Glucose 1-phosphate <=> UDP-glucose. UTP + D-Glucose 1-phosphate <=> Diphosphate + UDP-glucose (R00289, EC 2.7.7.9). Catalysed by UTP--glucose-1-phosphate uridylyltransferase: UGP (127279892).

## Lipoic acid biosynthesis, animals and bacteria, octanoyl-ACP => dihydrolipoyl-H => dihydrolipoyl-E2 (module M00883, complete in this genome)
Step 1: Octanoyl-[acp] <=> [Glycine cleavage system H]-N6-octanoyl-L-lysine. Octanoyl-[acp] + Glycine cleavage system H <=> [Glycine cleavage system H]-N6-octanoyl-L-lysine + Acyl-carrier protein (R12428, EC 2.3.1.181). Catalysed by lipoyl(octanoyl) transferase 2: Lipt2 (127288210).
Step 2: [Glycine cleavage system H]-N6-octanoyl-L-lysine <=> Dihydrolipoylprotein. [Glycine cleavage system H]-N6-octanoyl-L-lysine + [Fe-S] cluster scaffold protein carrying a [4Fe-4S]2+ cluster + 2 S-Adenosyl-L-methionine + 2 Reduced [2Fe-2S] ferredoxin + 8 H+ <=> Dihydrolipoylprotein + [Fe-S] cluster scaffold protein + 2 Hydrogen sulfide + 4 Fe2+ + 2 L-Methionine + 2 5'-Deoxyadenosine + 2 Oxidized [2Fe-2S] ferredoxin (R12424, EC 2.8.1.8). Catalysed by lipoyl synthase: Las (127280590).
Step 3: Dihydrolipoylprotein <=> Enzyme N6-(dihydrolipoyl)lysine. Dihydrolipoylprotein + Lipoyl-carrier protein E2 <=> Glycine cleavage system H + Enzyme N6-(dihydrolipoyl)lysine (R12432, EC 2.3.1.204). Catalysed by lipoyltransferase 1: Lipt1 (127276724).

## GPI-anchor remodeling (module M00983, complete in this genome)
Step 1: C22970 <=> C22971. C22970 + H2O <=> C22971 + Hexadecanoic acid (R13398, EC 3.-.-.-). Catalysed by GPI inositol-deacylase: PGAP1 (127290150).
Step 2: C22971 <=> C22963. C22971 + H2O <=> C22963 + Ethanolamine phosphate (R13399, EC 3.1.-.-). Catalysed by ethanolamine phosphate phosphodiesterase: PGAP5 (127278588).
Step 3: C22963 <=> C22964. C22963 + H2O <=> C22964 + Unsaturated fatty acid (R13394, EC 3.1.1.-). Catalysed by post-GPI attachment to proteins factor 3: PGAP3 (127287398).
Step 4: C22964 <=> C22965. Reaction R13396.

## Molting hormone biosynthesis, insects, 2,22,25-trideoxyecdysone => ecdysone => 20-hydroxyecdysone (module M01013, complete in this genome)
Step 1: 2,22,25-Trideoxyecdysone <=> 2,22-Dideoxyecdysone (R08133, EC 1.14.-.-). Catalysed by ecdysteroid 25-hydroxylase: phtm (127279310).
Step 2: 2,22-Dideoxyecdysone <=> 2-Deoxyecdysone. 2,22-Dideoxyecdysone + Oxygen + 2 Reduced adrenal ferredoxin + 2 H+ <=> 2-Deoxyecdysone + 2 Oxidized adrenal ferredoxin + H2O (R08134, EC 1.14.15.44). Catalysed by 3-dehydro-2,22-dideoxyecdysone 22-hydroxylase: dib (127279606).
Step 3: 2-Deoxyecdysone <=> Ecdysone (R08135, EC 1.14.-.-). Catalysed by ecdysteroid 2-hydroxylase: sad (127283907).
Step 4: Ecdysone <=> 20-Hydroxyecdysone. Ecdysone + Reduced acceptor + Oxygen <=> 20-Hydroxyecdysone + Acceptor + H2O (R02374, EC 1.14.99.22). Catalysed by ecdysone 20-monooxygenase: shd (127284988).

## GDP-Man biosynthesis, Man => GDP-Man (module M01015, complete in this genome)
Step 1: D-Mannose <=> D-Mannose 6-phosphate. ATP + D-Mannose <=> ADP + D-Mannose 6-phosphate (R01326, EC 2.7.1.1). Catalysed by hexokinase: 127286325.
Step 2: D-Mannose 6-phosphate <=> D-Mannose 1-phosphate (R01818, EC 5.4.2.8). Catalysed by phosphomannomutase: Pmm2 (127289626).
Step 3: D-Mannose 1-phosphate <=> GDP-mannose. GTP + D-Mannose 1-phosphate <=> Diphosphate + GDP-mannose (R00885, EC 2.7.7.13). Catalysed by mannose-1-phosphate guanylyltransferase: Gmppb (127283668).

## Glutathione biosynthesis, glutamate => glutathione (module M00118, complete in this genome)
Step 1: L-Glutamate <=> gamma-L-Glutamyl-L-cysteine. ATP + L-Glutamate + L-Cysteine <=> ADP + Orthophosphate + gamma-L-Glutamyl-L-cysteine (R00894, EC 6.3.2.2). Catalysed by glutamate---cysteine ligase catalytic subunit: Gclc (127280353); glutamate---cysteine ligase regulatory subunit: Gclm (127288932).
Step 2: gamma-L-Glutamyl-L-cysteine <=> Glutathione. ATP + gamma-L-Glutamyl-L-cysteine + Glycine <=> ADP + Orthophosphate + Glutathione (R00497, EC 6.3.2.3). Catalysed by glutathione synthase: 127281529.

## Proline biosynthesis, glutamate => proline (module M00015, complete in this genome)
Step 1: L-Glutamate <=> L-Glutamyl 5-phosphate. ATP + L-Glutamate <=> ADP + L-Glutamyl 5-phosphate (R00239, EC 2.7.2.11). Catalysed by delta-1-pyrroline-5-carboxylate synthetase: P5CS (127283188).
Step 2: L-Glutamyl 5-phosphate <=> L-Glutamate 5-semialdehyde. L-Glutamate 5-semialdehyde + Orthophosphate + NADP+ <=> L-Glutamyl 5-phosphate + NADPH + H+ (R03313, EC 1.2.1.41). Catalysed by delta-1-pyrroline-5-carboxylate synthetase: P5CS.
Step 3: L-Glutamate 5-semialdehyde <=> (S)-1-Pyrroline-5-carboxylate. L-Glutamate 5-semialdehyde <=> (S)-1-Pyrroline-5-carboxylate + H2O (R03314). Non-enzymatic.
Step 4: (S)-1-Pyrroline-5-carboxylate <=> L-Proline. Reaction R01251.

## Sphingosine degradation (module M00100, complete in this genome)
Step 1: Sphingosine <=> Sphingosine 1-phosphate. Sphingosine + ATP <=> Sphingosine 1-phosphate + ADP (R01926, EC 2.7.1.91). Catalysed by sphingosine kinase: Sk2 (127289932).
Step 2: Sphingosine 1-phosphate <=> Ethanolamine phosphate. Sphingosine 1-phosphate <=> Ethanolamine phosphate + Hexadecenal (R06516, EC 4.1.2.27). Catalysed by sphinganine-1-phosphate aldolase: Sply (127278799).

## Phosphatidylethanolamine (PE) biosynthesis, ethanolamine => PE (module M00092, complete in this genome)
Step 1: Ethanolamine <=> Ethanolamine phosphate. ATP + Ethanolamine <=> ADP + Ethanolamine phosphate (R01468, EC 2.7.1.82). Catalysed by ethanolamine kinase: eas (127286643); choline/ethanolamine kinase: 127285365.
Step 2: Ethanolamine phosphate <=> CDP-ethanolamine. CTP + Ethanolamine phosphate <=> Diphosphate + CDP-ethanolamine (R02038, EC 2.7.7.14). Catalysed by ethanolamine-phosphate cytidylyltransferase: Pect (127285669).
Step 3: CDP-ethanolamine <=> Phosphatidylethanolamine. Reaction R02057.

## Glycogen degradation, glycogen => glucose-6P (module M00855, complete in this genome)
Step 1: Starch <=> D-Glucose 1-phosphate. Starch + Orthophosphate <=> Amylose + D-Glucose 1-phosphate (R02111, EC 2.4.1.1). Catalysed by glycogen phosphorylase: Glyp (127281695); glycogen debranching enzyme: 127282344.
Step 2: D-Glucose 1-phosphate <=> D-Glucose 6-phosphate (R08639, EC 5.4.2.2). Catalysed by phosphoglucomutase: Pgm1.

## Proline degradation, proline => glutamate (module M00970, complete in this genome)
Step 1: L-Proline <=> (S)-1-Pyrroline-5-carboxylate. L-Proline + Quinone <=> (S)-1-Pyrroline-5-carboxylate + Hydroquinone (R01253, EC 1.5.5.2). Catalysed by proline dehydrogenase: slgA (127279529).
Step 2: (S)-1-Pyrroline-5-carboxylate <=> L-Glutamate 5-semialdehyde. L-Glutamate 5-semialdehyde <=> (S)-1-Pyrroline-5-carboxylate + H2O (R03314). Non-enzymatic.
Step 3: L-Glutamate 5-semialdehyde <=> L-Glutamate. L-Glutamate 5-semialdehyde + NADP+ + H2O <=> L-Glutamate + NADPH + H+ (R13148, EC 1.2.1.88). Catalysed by 1-pyrroline-5-carboxylate dehydrogenase: P5CDh1 (127285752).

## GDP-L-Fuc biosynthesis, GDP-Man => GDP-L-Fuc (module M01016, complete in this genome)
Step 1: GDP-mannose <=> GDP-4-dehydro-6-deoxy-D-mannose. GDP-mannose <=> GDP-4-dehydro-6-deoxy-D-mannose + H2O (R00888, EC 4.2.1.47). Catalysed by GDPmannose 4,6-dehydratase: Gmd (127288705).
Step 2: GDP-4-dehydro-6-deoxy-D-mannose <=> GDP-L-fucose. GDP-L-fucose + NADP+ <=> GDP-4-dehydro-6-deoxy-D-mannose + NADPH + H+ (R05692, EC 1.1.1.271). Catalysed by GDP-L-fucose synthase: Gmer (127282491).

## N-glycan precursor biosynthesis (module M00055, partly present)
Step 1: Dolichyl phosphate <=> N-Acetyl-D-glucosaminyldiphosphodolichol. UDP-N-acetyl-alpha-D-glucosamine + Dolichyl phosphate <=> UMP + N-Acetyl-D-glucosaminyldiphosphodolichol (R05969, EC 2.7.8.15). Catalysed by UDP-N-acetylglucosamine--dolichyl-phosphate N-acetylglucosaminephosphotransferase: Alg7 (127276879).
Step 2: N-Acetyl-D-glucosaminyldiphosphodolichol <=> N,N'-Chitobiosyldiphosphodolichol. UDP-N-acetyl-D-glucosamine + N-Acetyl-D-glucosaminyldiphosphodolichol <=> UDP + N,N'-Chitobiosyldiphosphodolichol (R05970, EC 2.4.1.141). Catalysed by beta-1,4-N-acetylglucosaminyltransferase: Alg13 (127289447).
Step 3: N,N'-Chitobiosyldiphosphodolichol <=> (GlcNAc)2 (Man)1 (PP-Dol)1. GDP-D-mannose + N,N'-Chitobiosyldiphosphodolichol <=> GDP + G00003 (R05972, EC 2.4.1.142). Catalysed by beta-1,4-mannosyltransferase: Alg1 (127290214).
Step 4: (GlcNAc)2 (Man)1 (PP-Dol)1 <=> (GlcNAc)2 (Man)2 (PP-Dol)1. GDP-D-mannose + G00003 <=> GDP + G00004 (R05973, EC 2.4.1.132). Catalysed by alpha-1,3/alpha-1,6-mannosyltransferase: Alg2 (127277239).
Step 5: (GlcNAc)2 (Man)2 (PP-Dol)1 <=> (GlcNAc)2 (Man)3 (PP-Dol)1. GDP-D-mannose + G00004 <=> GDP + G00005 (R06238, EC 2.4.1.257). Catalysed by alpha-1,3/alpha-1,6-mannosyltransferase: Alg2.
Step 6: (GlcNAc)2 (Man)3 (PP-Dol)1 <=> (GlcNAc)2 (Man)4 (PP-Dol)1. G00005 + GDP-D-mannose <=> G10526 + GDP (R06127, EC 2.4.1.131). Catalysed by alpha-1,2-mannosyltransferase: 127288893.
Step 7: (GlcNAc)2 (Man)4 (PP-Dol)1 <=> (GlcNAc)2 (Man)5 (PP-Dol)1. G10526 + GDP-D-mannose <=> G00006 + GDP (R06128, EC 2.4.1.131). Catalysed by alpha-1,2-mannosyltransferase: 127288893.
Step 8: (GlcNAc)2 (Man)5 (PP-Dol)1 <=> (GlcNAc)2 (Man)6 (PP-Dol)1. Dolichyl phosphate D-mannose + G00006 <=> Dolichyl phosphate + G10595 (R06258, EC 2.4.1.258). Catalysed by alpha-1,3-mannosyltransferase: Alg3 (127290027).
Step 9: (GlcNAc)2 (Man)6 (PP-Dol)1 <=> (GlcNAc)2 (Man)7 (PP-Dol)1. Dolichyl phosphate D-mannose + G10595 <=> Dolichyl phosphate + G10596 (R06259, EC 2.4.1.259). Catalysed by alpha-1,2-mannosyltransferase: Alg9 (127286923).
Step 10: (GlcNAc)2 (Man)7 (PP-Dol)1 <=> (GlcNAc)2 (Man)8 (PP-Dol)1. Dolichyl phosphate D-mannose + G10596 <=> Dolichyl phosphate + G10597 (R06260, EC 2.4.1.260). Catalysed by alpha-1,6-mannosyltransferase: Alg12 (127281177).
Step 11: (GlcNAc)2 (Man)8 (PP-Dol)1 <=> (GlcNAc)2 (Man)9 (PP-Dol)1. Dolichyl phosphate D-mannose + G10597 <=> Dolichyl phosphate + G00007 (R06261, EC 2.4.1.261). Catalysed by alpha-1,2-mannosyltransferase: Alg9.
Step 12: From the substrate of step 1: Dolichyl phosphate <=> Dolichyl beta-D-glucosyl phosphate. UDP-glucose + Dolichyl phosphate <=> UDP + Dolichyl beta-D-glucosyl phosphate (R01005, EC 2.4.1.117). Catalysed by dolichyl-phosphate beta-glucosyltransferase: wol (127284661).
Step 13: Dolichyl beta-D-glucosyl phosphate + (GlcNAc)2 (Man)9 (PP-Dol)1 <=> (Glc)1 (GlcNAc)2 (Man)9 (PP-Dol)1. Dolichyl D-glucosyl phosphate + G00007 <=> Dolichyl phosphate + G10598 (R06262, EC 2.4.1.267). Catalysed by alpha-1,3-glucosyltransferase: 127280979.
Step 14: (Glc)1 (GlcNAc)2 (Man)9 (PP-Dol)1 <=> (Glc)2 (GlcNAc)2 (Man)9 (PP-Dol)1. Dolichyl D-glucosyl phosphate + G10598 <=> Dolichyl phosphate + G10599 (R06263, EC 2.4.1.265). Catalysed by alpha-1,3-glucosyltransferase: xit (127278135).
Step 15: (Glc)2 (GlcNAc)2 (Man)9 (PP-Dol)1 <=> (Glc)3 (GlcNAc)2 (Man)9 (PP-Dol)1. Dolichyl D-glucosyl phosphate + G10599 <=> Dolichyl phosphate + G00008 (R06264, EC 2.4.1.256). Catalysed by alpha-1,2-glucosyltransferase: Alg10 (127285508).

## Citrate cycle (TCA cycle, Krebs cycle) (module M00009, partly present)
Step 1: Acetyl-CoA + Oxaloacetate <=> Citrate. Reaction R00351 (kdn), as in step 1 of module M00010.
Step 2: Citrate <=> Isocitrate. Reaction R01325 (127279408, 127286382), as in step 2 of module M00010. Then: Reaction R01900 (127279408, 127286382), as in step 2 of module M00010. Alternatively: Reaction R01324 (127279408, 127286382), as in step 2 of module M00010.
Step 3: Isocitrate <=> 2-Oxoglutarate. Reaction R01899 (Idh), as in step 3 of module M00010. Then: Reaction R00268 (Idh), as in step 3 of module M00010. Alternatively: Reaction R00267 (Idh), as in step 3 of module M00010.
Step 4: 2-Oxoglutarate + Enzyme N6-(lipoyl)lysine => [Dihydrolipoyllysine-residue succinyltransferase] S-succinyldihydrolipoyllysine. 2-Oxoglutarate + Thiamin diphosphate <=> 3-Carboxy-1-hydroxypropyl-ThPP + CO2 (R00621, EC 1.2.4.2). Catalysed by 2-oxoglutarate dehydrogenase E1 component: Nc73EF (127290134). Then: 3-Carboxy-1-hydroxypropyl-ThPP + Enzyme N6-(lipoyl)lysine <=> [Dihydrolipoyllysine-residue succinyltransferase] S-succinyldihydrolipoyllysine + Thiamin diphosphate (R03316, EC 1.2.4.2). Catalysed by 2-oxoglutarate dehydrogenase E1 component: Nc73EF. Alternatively: 2-Oxoglutarate + Enzyme N6-(lipoyl)lysine <=> [Dihydrolipoyllysine-residue succinyltransferase] S-succinyldihydrolipoyllysine + CO2 (R01700, EC 1.2.4.2). Catalysed by 2-oxoglutarate dehydrogenase E1 component: Nc73EF.
Step 5: [Dihydrolipoyllysine-residue succinyltransferase] S-succinyldihydrolipoyllysine => Succinyl-CoA + Enzyme N6-(dihydrolipoyl)lysine. Succinyl-CoA + Enzyme N6-(dihydrolipoyl)lysine <=> CoA + [Dihydrolipoyllysine-residue succinyltransferase] S-succinyldihydrolipoyllysine (R02570, EC 2.3.1.61). Catalysed by 2-oxoglutarate dehydrogenase E2 component (dihydrolipoamide succinyltransferase): 127284989.
Step 6: Enzyme N6-(dihydrolipoyl)lysine <=> Enzyme N6-(lipoyl)lysine. Reaction R07618 (127288711), as in step 4 of module M00036.
Step 7: Succinyl-CoA <=> Succinate. GTP + Succinate + CoA <=> GDP + Orthophosphate + Succinyl-CoA (R00432, EC 6.2.1.4). Catalysed by succinyl-CoA synthetase alpha subunit: Scsalpha1 (127289405); succinyl-CoA synthetase beta subunit: ScsbetaA (127279894). Alternatively: ITP + Succinate + CoA <=> IDP + Orthophosphate + Succinyl-CoA (R00727, EC 6.2.1.4). Catalysed by succinyl-CoA synthetase alpha subunit: Scsalpha1; succinyl-CoA synthetase beta subunit: ScsbetaA.
Step 8: Succinate <=> Fumarate. Quinone + Succinate <=> Hydroquinone + Fumarate (R02164, EC 1.3.5.1). Catalysed by succinate dehydrogenase (ubiquinone) flavoprotein subunit: SdhA (127284142); succinate dehydrogenase (ubiquinone) cytochrome b560 subunit: 127279211.
Step 9: Fumarate <=> (S)-Malate. (S)-Malate <=> Fumarate + H2O (R01082, EC 4.2.1.2). Catalysed by fumarate hydratase, class II: 127291381.
Step 10: (S)-Malate <=> Oxaloacetate. (S)-Malate + NAD+ <=> Oxaloacetate + NADH + H+ (R00342, EC 1.1.1.37). Catalysed by malate dehydrogenase: 127280074, Mdh1 (127287317); malate dehydrogenase: 127283281, 127287016, Mdh2 (127289707).

## Lysine degradation, lysine => saccharopine => acetoacetyl-CoA (module M00032, partly present)
Step 1: L-Lysine <=> N6-(L-1,3-Dicarboxypropyl)-L-lysine. N6-(L-1,3-Dicarboxypropyl)-L-lysine + NADP+ + H2O <=> L-Lysine + 2-Oxoglutarate + NADPH + H+ (R00716, EC 1.5.1.8). Catalysed by alpha-aminoadipic semialdehyde synthase: LKRSDH (127278803).
Step 2: N6-(L-1,3-Dicarboxypropyl)-L-lysine <=> L-2-Aminoadipate 6-semialdehyde. N6-(L-1,3-Dicarboxypropyl)-L-lysine + NAD+ + H2O <=> L-Glutamate + L-2-Aminoadipate 6-semialdehyde + NADH + H+ (R02313, EC 1.5.1.9). Catalysed by alpha-aminoadipic semialdehyde synthase: LKRSDH.
Step 3: L-2-Aminoadipate 6-semialdehyde <=> L-2-Aminoadipate. L-2-Aminoadipate 6-semialdehyde + NAD+ + H2O <=> L-2-Aminoadipate + NADH + H+ (R03102, EC 1.2.1.31). Catalysed by aldehyde dehydrogenase family 7 member A1: Aldh7A1 (127286029). Alternatively: L-2-Aminoadipate 6-semialdehyde + NADP+ + H2O <=> L-2-Aminoadipate + NADPH + H+ (R03103, EC 1.2.1.31). Catalysed by aldehyde dehydrogenase family 7 member A1: Aldh7A1.
